AGORA2 Escherichia coli P0304777 11: Inositol phosphate metabolism
Organism: Escherichia coli P0304777 11
3 reactions and 1 gene.

- H2O + 1D-myo-inositol 1-phosphate(2-) => myo-inositol + phosphate in the cytosol. Myo-Inositol 1-Phosphatase (EC 3.1.3.25), encoded by ECP030477711_RS15175.
- H2O + 1D-myo-inositol 3-phosphate(2-) => myo-inositol + phosphate in the cytosol. Myo-Inositol 3-Phosphatase (EC 3.1.3.25), encoded by ECP030477711_RS15175.
- H2O + 1D-myo-inositol 4-phosphate(2-) => myo-inositol + phosphate in the cytosol. Myo-Inositol 4-Phosphatase (EC 3.1.3.25), encoded by ECP030477711_RS15175.